Cardiolipin Biosynthesis CL(10:0/10:0/24:0/28:0) (PW003711)

Organism: Saccharomyces cerevisiae S288C
Source: YMDB

Proteins
Probable 1-acyl-sn-glycerol-3-phosphate acyltransferase (SLC1, YDL052C, P33333); Glycerol-3-phosphate O-acyltransferase 1 (GPT1, YBL011W, P32784); Glycerol-3-phosphate O-acyltransferase 2 (GPT2, YKR067W, P36148); Lysophospholipid acyltransferase (ALE1, YOR175C, Q08548); CDP-diacylglycerol--glycerol-3-phosphate 3-phosphatidyltransferase (PGS1, YCL004W, P25578); Phosphatidate cytidylyltransferase (CDS1, YBR029C, P38221); Cardiolipin synthase (CRD1, YDL142C, Q07560); Lipase 5 (TGL5, YOR081C, Q12043); Lipase 4 (TGL4, YKR089C, P36165); Phosphatidylglycerophosphatase GEP4, mitochondrial (GEP4, YHR100C, P38812); Taz1p (N1NWI7); Cld1p (N1P9W4); Mitochondrial distribution and morphology protein 35 (MDM35, YKL053C-A, O60200); Mitochondrial distribution and morphology protein 10 (MDM10, YAL010C, P18409); Maintenance of mitochondrial morphology protein 1 (MMM1, YLL006W, P41800); Mitochondrial distribution and morphology protein 34 (MDM34, YGL219C, P53083); Phosphatidate cytidylyltransferase, mitochondrial (TAM41, YGR046W, P53230); Protein UPS1, mitochondrial (UPS1, YLR193C, Q05776); Lysophosphatidic acid:oleoyl-CoA acyltransferase 1 (LOA1, YPR139C, Q06508); Mitochondrial distribution and morphology protein 12 (MDM12, YOL009C, Q92328)

Metabolites
Coenzyme A; Glycerol 3-phosphate; Pyrophosphate; LPA(16:0/0:0); Cytidine triphosphate; Palmityl-CoA; Dihydroxyacetone phosphate; Cytidine monophosphate; NADPH; NADP; hexadec-2-enoyl-CoA; palmitoyl-CoA; hydron; water; phosphate; PA(16:0/16:1(9Z)); CL(10:0/10:0/24:0/28:0); 1-MLCL(0:0/10:0/10:0/24:0); 2-MLCL(10:0/10:0/24:0/0:0); CDP-DG(10:0/10:0); CDP-DG(24:0/28:0); PA(10:0/10:0); Glycerone phosphate; PG(10:0/10:0); PGP(10:0/10:0)

Reactions of these enzymes among the pathway's metabolites
1. PA(10:0/10:0) + Hydrogen Ion + Cytidine triphosphate => Pyrophosphate + CDP-DG(10:0/10:0); enzyme: Phosphatidate cytidylyltransferase (CDS1), Phosphatidate cytidylyltransferase, mitochondrial (TAM41)
2. CDP-DG(10:0/10:0) + Glycerol 3-phosphate => PGP(10:0/10:0) + hydron + Cytidine monophosphate; enzyme: CDP-diacylglycerol--glycerol-3-phosphate 3-phosphatidyltransferase (PGS1)
3. PGP(10:0/10:0) + water => phosphate + PG(10:0/10:0); enzyme: Phosphatidylglycerophosphatase GEP4, mitochondrial (GEP4)
4. PG(10:0/10:0) + CDP-DG(24:0/28:0) => Cytidine monophosphate + Hydrogen Ion + CL(10:0/10:0/24:0/28:0); enzyme: Cardiolipin synthase (CRD1)
5. CL(10:0/10:0/24:0/28:0) => 1-MLCL(0:0/10:0/10:0/24:0); enzyme: Cld1p (N1P9W4)
6. 2-MLCL(10:0/10:0/24:0/0:0) => CL(10:0/10:0/24:0/28:0); enzyme: Taz1p (N1NWI7)